One subsystem of Lactobacillus coryniformis subsp. torquens DSM 20004 = KCTC 3535 (Tjmoutinho/Lactobacillus), a genome-scale metabolic model of Loigolactobacillus coryniformis subsp. torquens DSM 20004 = KCTC 3535: 8 reactions and 9 genes.
The model file names no subsystems; reactions are grouped by the subsystem or pathway that their identifiers have in BiGG, VMH, KEGG or MetaCyc, so a group may be only a fragment of its pathway.

reaction | equation | compartment | EC | gene rule | PMID
ethanolamine ammonia-lyase (acetaldehyde-forming) | Aminoethanol => NH3 + Acetaldehyde | cytosol | 4.3.1.7 | 1423822_._7_._peg_._2284 or 1423822_._7_._peg_._2283 or 1423822_._7_._peg_._2157 | -
sn-Glycerol-3-phosphate:oxygen 2-oxidoreductase | O2 + Glycerol-3-phosphate => H2O2 + Glycerone-phosphate | cytosol | 1.1.3.21 | 1423822_._7_._peg_._1670 | -
sn-Glycerol-3-phosphate:NADP+ 2-oxidoreductase | NADP + Glycerol-3-phosphate <=> NADPH + H+ + Glycerone-phosphate | cytosol | 1.1.1.94 | 1423822_._7_._peg_._84 or 1423822_._7_._peg_._84 | -
sn-Glycerol-3-phosphate:NAD+ 2-oxidoreductase | NAD + Glycerol-3-phosphate <=> NADH + H+ + Glycerone-phosphate | cytosol | 1.1.1.8, 1.1.1.94 | 1423822_._7_._peg_._84 or 1423822_._7_._peg_._84 | -
Acyl-CoA:glycerone-phosphate O-acyltransferase | Glycerone-phosphate + Acyl-CoA <=> CoA + Acylglycerone phosphate | cytosol | 2.3.1.42 | 1423822_._7_._peg_._1313 | -
CTP:ethanolamine-phosphate cytidylyltransferase | CTP + Phosphoethanolamine <=> PPi + CDPethanolamine | cytosol | 2.7.7.14 | 1423822_._7_._peg_._2659 | -
ATP:choline phosphotransferase | ATP + Choline <=> ADP + H+ + Phosphocholine | cytosol | 2.7.1.32 | 1423822_._7_._peg_._2200 | -
CTP:sn-glycerol-3-phosphate cytidylyltransferase | CTP + Glycerol-3-phosphate <=> PPi + CDPglycerol | cytosol | 2.7.7.39 | 1423822_._7_._peg_._1966 | -

Genes: 1423822_._7_._peg_._2284, 1423822_._7_._peg_._2283, 1423822_._7_._peg_._2157, 1423822_._7_._peg_._1670, 1423822_._7_._peg_._84, 1423822_._7_._peg_._2659, 1423822_._7_._peg_._2200, 1423822_._7_._peg_._1313, 1423822_._7_._peg_._1966

Subsystem: Glycerophospholipid metabolism